Phenylalanine metabolism - Rhizobium sp. N731
KEGG pathway rhx00360
Organism: Rhizobium sp. N731 (Prokaryotes > Bacteria > Alphaproteobacteria > Rhizobium)
Derived from the reference map by orthology, which does not show that the pathway is active here.
Class: Metabolism > Amino acid metabolism

Reactions
* trans-Cinnamate => cis-3-(3-Carboxyethenyl)-3,5-cyclohexadiene-1,2-diol. trans-Cinnamate + Oxygen + NADH + H+ <=> cis-3-(3-Carboxyethenyl)-3,5-cyclohexadiene-1,2-diol + NAD+ (R06783, EC 1.14.12.19). Catalysed by 3-phenylpropionate/trans-cinnamate dioxygenase ferredoxin reductase component: AMK02_CH01392, AMK02_CH02732, AMK02_PE00460; 3-phenylpropionate/trans-cinnamate dioxygenase ferredoxin component: AMK02_CH02730, AMK02_PE00461.
* 5-Carboxy-2-pentenoyl-CoA => (3S)-3-Hydroxyadipyl-CoA. 5-Carboxy-2-pentenoyl-CoA + H2O <=> (3S)-3-Hydroxyadipyl-CoA (R06942, EC 4.2.1.17). Catalysed by enoyl-CoA hydratase: fadB (AMK02_CH00370).
* (3S)-3-Hydroxyadipyl-CoA => 3-Oxoadipyl-CoA. (3S)-3-Hydroxyadipyl-CoA + NAD+ <=> 3-Oxoadipyl-CoA + NADH + H+ (R06941, EC 1.1.1.157). Catalysed by 3-hydroxybutyryl-CoA dehydrogenase: hbdA (AMK02_CH03915).
* Phenylpropanoate => cis-3-(Carboxy-ethyl)-3,5-cyclo-hexadiene-1,2-diol. Phenylpropanoate + Oxygen + NADH + H+ <=> cis-3-(Carboxy-ethyl)-3,5-cyclo-hexadiene-1,2-diol + NAD+ (R06782, EC 1.14.12.19). Catalysed by 3-phenylpropionate/trans-cinnamate dioxygenase ferredoxin reductase component: AMK02_CH01392, AMK02_CH02732, AMK02_PE00460; 3-phenylpropionate/trans-cinnamate dioxygenase ferredoxin component: AMK02_CH02730, AMK02_PE00461.
* Phenylpyruvate <=> L-Phenylalanine. L-Phenylalanine + 2-Oxoglutarate <=> Phenylpyruvate + L-Glutamate (R00694, EC 2.6.1.1, 2.6.1.57, 2.6.1.9). Catalysed by aspartate aminotransferase: AMK02_CH02039, aatA-1 (AMK02_CH03085), aatA-2 (AMK02_PB00268); histidinol-phosphate aminotransferase: AMK02_CH01375, hisC-1 (AMK02_CH03932), hisC-2 (AMK02_CH04136), hisC-3 (AMK02_PC00280); aromatic-amino-acid transaminase: AMK02_PD00224.
* D-Phenylalanine => Phenylpyruvate. D-Phenylalanine + H2O + Quinone <=> Phenylpyruvate + Ammonia + Hydroquinone (R01374, EC 1.4.5.1). Catalysed by D-amino-acid dehydrogenase: dadA (AMK02_PD00394).
* Phenylpyruvate => 2-Hydroxyphenylacetate. Phenylpyruvate + Oxygen <=> 2-Hydroxyphenylacetate + CO2 (R01372, EC 1.13.11.27). Catalysed by 4-hydroxyphenylpyruvate dioxygenase: AMK02_CH01798.
* D-Phenylalanine <=> Phenylpyruvate. D-Phenylalanine + 2-Oxoglutarate <=> Phenylpyruvate + D-Glutamate (R01582, EC 2.6.1.21). Catalysed by D-alanine transaminase: dat (AMK02_CH02047).
* L-Phenylalanine => N-Acetyl-L-phenylalanine. Acetyl-CoA + L-Phenylalanine <=> CoA + N-Acetyl-L-phenylalanine (R00693, EC 2.3.1.53). Catalysed by L-phenylalanine/L-methionine N-acetyltransferase: AMK02_CH02929.
* L-Phenylalanine => 2-Phenylacetamide. L-Phenylalanine + Oxygen <=> 2-Phenylacetamide + CO2 (R00698, EC 1.11.1.21). Catalysed by catalase-peroxidase: katG (AMK02_PD00005).
* Phenethylamine <=> Phenylacetaldehyde. Phenethylamine + Oxygen + H2O <=> Phenylacetaldehyde + Ammonia + Hydrogen peroxide (R02613, EC 1.4.3.4). Catalysed by monoamine oxidase: AMK02_PE00426.
* L-Phenylalanine => L-Tyrosine. Tetrahydrobiopterin + L-Phenylalanine + Oxygen <=> Dihydrobiopterin + L-Tyrosine + H2O (R01795, EC 1.14.16.1). Catalysed by phenylalanine-4-hydroxylase: phhA (AMK02_CH01795).
* Phenylethyl alcohol <=> Phenylacetaldehyde. Phenylethyl alcohol + NAD+ <=> Phenylacetaldehyde + NADH + H+ (R02611, EC 1.1.1.90). Catalysed by aryl-alcohol dehydrogenase: AMK02_PC00150, AMK02_PC00157.
